Tryptophan metabolism in Escherichia coli STEC S1191
Subsystem of AGORA2 Escherichia coli STEC S1191, a genome-scale metabolic model of Escherichia coli STEC S1191, version 2.01. It holds 11 reactions and 13 genes.

- 2 Acetyl-CoA ⇌ Acetoacetyl-CoA + CoA in the cytosol. Acetyl Coenzyme A C-Acetyltransferase (EC 2.3.1.9), encoded by (BC61_RS09750 or BC61_RS02130 or BC61_RS09155) or (BC61_RS02130 or BC61_RS06475 or BC61_RS09155 or BC61_RS09750).
- chorismate + L-glutamine → anthranilate + L-glutamate + H+ + Pyruvate in the cytosol. anthranilate synthase (EC 4.1.3.27), encoded by 754090.3.2103_1.peg or 754090.3.2104_2_5.peg.
- anthranilate + 5-Phospho-alpha-D-ribose 1-diphosphate → Diphosphate + N-(5-Phospho-D-ribosyl)anthranilate in the cytosol. anthranilate phosphoribosyltransferase (EC 2.4.2.18), encoded by 754090.3.2104_2_5.peg.
- N-(5-Phospho-D-ribosyl)anthranilate ⇌ 1-(2-Carboxyphenylamino)-1-deoxy-D-ribulose 5-phosphate in the cytosol. phosphoribosylanthranilate isomerase (EC 5.3.1.24), encoded by 754090.3.2105_9_6.peg.
- 1-(2-Carboxyphenylamino)-1-deoxy-D-ribulose 5-phosphate + H+ → C-(3-Indolyl)-glycerol 3-phosphate + CO2 + H2O in the cytosol. indole-3-glycerol-phosphate synthase (EC 4.1.1.48), encoded by 754090.3.2105_9_6.peg.
- C-(3-Indolyl)-glycerol 3-phosphate + L-serine → Glyceraldehyde 3-phosphate + H2O + L-tryptophan in the cytosol. tryptophan synthase (indoleglycerol phosphate) (EC 4.2.1.20), encoded by 754090.3.2106_11.peg or 754090.3.2107_10.peg.
- C-(3-Indolyl)-glycerol 3-phosphate ⇌ Glyceraldehyde 3-phosphate + Indole in the cytosol. (1S,2R)-1-C-(indol-3-yl)glycerol 3-phosphate (EC 4.2.1.20), encoded by BC61_RS13855 and BC61_RS13860.
- Indole + L-serine → H2O + L-tryptophan in the cytosol. tryptophan synthase (indole) (EC 4.2.1.122, 4.2.1.20), encoded by BC61_RS13860 and BC61_RS13855.
- O2 + L-tryptophan → CO2 + H2O + Indole-3-acetamide in the cytosol. Tryptophan 2-monooxygenase (EC 1.13.12.3), no gene assigned.
- H2O + L-tryptophan → Indole + Ammonium + Pyruvate in the cytosol. Tryptophanase (L-tryptophan) irreversible, no gene assigned.
- chorismate + Ammonium → anthranilate + H2O + H+ + Pyruvate in the cytosol. anthranilate synthase 2 (EC 4.1.3.27), encoded by BC61_RS13870 and BC61_RS13875.

Genes: BC61_RS09750, BC61_RS02130, BC61_RS09155, BC61_RS06475, 754090.3.2104_2_5.peg, 754090.3.2103_1.peg, BC61_RS13870, BC61_RS13875, 754090.3.2105_9_6.peg, 754090.3.2106_11.peg, 754090.3.2107_10.peg, BC61_RS13860, BC61_RS13855